Fluorobenzoate degradation in an organism or community that the file does not name
Subsystem of 1496.2356.PATRIC.KEGGprot.bhi (csbl/cdifficile_diet_interactions), a genome-scale metabolic model of an organism or community that the file does not name. It holds 3 reactions and 3 genes.
The model file names no subsystems; reactions are grouped by the subsystem or pathway that their identifiers have in BiGG, VMH, KEGG or MetaCyc, so a group may be only a fragment of its pathway.
Identifiers like pla:Plav_2252 are KEGG genes, often of other species, which seem to stand in for this genome's matching genes.

reaction | equation | compartment | EC | gene rule | PMID
rxn07908_c: 5-fluoromuconolactone lactonohydrolase | 5-Fluoromuconolactone + H2O ⇌ F- + 2 H+ + Maleylacetate | cytosol | 3.1.1.45 | pla:Plav_2252 or mgy:MGMSRv2__3679 | -
rxn07909_c: 4-fluoromuconolactone lactonohydrolase | 4-Fluoromuconolactone + H2O ⇌ 2 H+ + F- + Maleylacetate | cytosol | 3.1.1.45 | pla:Plav_2252 or mgy:MGMSRv2__3679 | -
rxn07904_c: 4-fluoromuconolactone lyase (decyclizing) | 4-Fluoromuconolactone → 3-Fluoro-cis,cis-muconate + H+ | cytosol | 5.5.1.1 | pdx:Psed_0821 | -